bin61.mdl (vicru93/Community-scale-metabolic-modelling-in-AD): Porphyrin and chlorophyll metabolism
Organism: an organism or community that the file does not name
16 reactions and 2 genes.
The model file names no subsystems; reactions are grouped by the subsystem or pathway that their identifiers have in BiGG, VMH, KEGG or MetaCyc, so a group may be only a fragment of its pathway.

- 5-Aminolevulinate ⇌ L-Glutamate1-semialdehyde in the cytosol. (S)-4-Amino-5-oxopentanoate 4,5-aminomutase (EC 5.4.3.8), encoded by bin61.fa_assembly.RAST.CDS.262_mRNA and bin61.fa_assembly.RAST.CDS.262.
- 2 5-Aminolevulinate → 2 H2O + H+ + Porphobilinogen in the cytosol. 5-aminolevulinate hydro-lyase (adding 5-aminolevulinate and cyclizing; porphobilinogen-forming) (EC 4.2.1.24), no gene assigned.
- 4 Porphobilinogen + H2O → Hydroxymethylbilane + 4 NH3 in the cytosol. porphobilinogen:(4-[2-carboxyethyl]-3-[carboxymethyl]pyrrol-2-yl)methyltransferase (hydrolysing) (EC 2.5.1.61, 4.3.1.8), no gene assigned.
- Hydroxymethylbilane → UroporphyrinogenIII + H2O in the cytosol. Hydroxymethylbilane hydro-lyase(cyclizing) (EC 4.2.1.75), no gene assigned.
- 2 S-Adenosyl-L-methionine + UroporphyrinogenIII → 2 S-Adenosyl-homocysteine + H+ + Precorrin 2 in the cytosol. S-Adenosyl-L-methionine:uroporphyrin-III C-methyltransferase (EC 2.1.1.107), no gene assigned.
- Precorrin 2 + NAD → Sirohydrochlorin + NADH + 2 H+ in the cytosol. S-Adenosyl-L-methionine:uroporphyrin-III C-methyltransferase (EC 1.3.1.76), no gene assigned.
- Sirohydrochlorin + Fe2+ → 2 H+ + Siroheme in the cytosol. S-Adenosyl-L-methionine:uroporphyrin-III C-methyltransferase (EC 4.99.1.4), no gene assigned.
- 4 H+ + UroporphyrinogenIII → 4 CO2 + CoproporphyrinogenIII in the cytosol. Uroporphyrinogen-III carboxy-lyase (EC 4.1.1.37), no gene assigned.
- CoproporphyrinogenIII + 2 S-Adenosyl-L-methionine → 2 CO2 + 2 L-Methionine + ProtoporphyrinogenIX + 2 5'-Deoxyadenosine in the cytosol. coproporphyrinogen-III:S-adenosyl-L-methionine oxidoreductase(decarboxylating) (EC 1.3.99.22, 1.3.98.3), no gene assigned.
- ATP + H+ + Cobinamide → Triphosphate + Adenosyl cobinamide in the cytosol. ATP:cobinamide Cobeta-adenosyltransferase (EC 2.5.1.17), no gene assigned.
- Adenosyl cobinamide + ATP → Adenosyl cobinamide phosphate + ADP + H+ in the cytosol. Adenosyl cobinamide kinase (EC 2.7.1.156), no gene assigned.
- GTP + Adenosyl cobinamide phosphate → Adenosylcobinamide-GDP + PPi + H+ in the cytosol. Adenosyl cobinamide phosphate guanyltransferase (EC 2.7.7.62), no gene assigned.
- alpha-Ribazole + Adenosylcobinamide-GDP → H+ + GMP + Calomide in the cytosol. Adenosylcobalamin 5'-phosphate synthase (EC 2.7.8.26), no gene assigned.
- Nicotinate ribonucleotide + Dimethylbenzimidazole → H+ + Niacin + alpha-Ribazole 5'-phosphate in the cytosol. Nicotinate-nucleotide:dimethylbenzimidazole phospho-D-ribosyltransferase (EC 2.4.2.21), no gene assigned.
- alpha-Ribazole 5'-phosphate + H2O → alpha-Ribazole + Phosphate in the cytosol. alpha-ribazole 5-phosphate phosphatase (EC 3.1.3.73), no gene assigned.
- Protoporphyrin + Fe2+ → Heme + 2 H+ in the cytosol. protoheme ferro-lyase (protoporphyrin-forming) (EC 4.99.1.1), no gene assigned.

Genes: bin61.fa_assembly.RAST.CDS.262_mRNA, bin61.fa_assembly.RAST.CDS.262